Cardiolipin Biosynthesis CL(20:4(5Z,8Z,11Z,14Z)/16:0/20:4(5Z,8Z,11Z,14Z)/16:1(9Z)) (SMP0071990, PW073006)

Organism: Mus musculus
Category: Metabolic

Description:
Cardiolipin (CL) is an important component of the inner mitochondrial membrane where it constitutes about 20% of the total lipid composition. It is essential for the optimal function of numerous enzymes that are involved in mitochondrial energy metabolism (Wikipedia). Cardiolipin biosynthesis occurs mainly in the mitochondria, but there also exists an alternative synthesis route for CDP-diacylglycerol that takes place in the endoplasmic reticulum. This second route may supplement this pathway. All membrane-localized enzymes are coloured dark green in the image. First, dihydroxyacetone phosphate (or glycerone phosphate) from glycolysis is used by the cytosolic enzyme glycerol-3-phosphate dehydrogenase [NAD(+)] to synthesize sn-glycerol 3-phosphate. Second, the mitochondrial outer membrane enzyme glycerol-3-phosphate acyltransferase esterifies an acyl-group to the sn-1 position of sn-glycerol 3-phosphate to form 1-acyl-sn-glycerol 3-phosphate (lysophosphatidic acid or LPA). Third, the enzyme 1-acyl-sn-glycerol-3-phosphate acyltransferase converts LPA into phosphatidic acid (PA or 1,2-diacyl-sn-glycerol 3-phosphate) by esterifying an acyl-group to the sn-2 position of the glycerol backbone. PA is then transferred to the inner mitochondrial membrane to continue cardiolipin synthesis. Fourth, magnesium-dependent phosphatidate cytidylyltransferase catalyzes the conversion of PA into CDP-diacylglycerol. Fifth, CDP-diacylglycerol--glycerol-3-phosphate 3-phosphatidyltransferase synthesizes phosphatidylglycerophosphate (PGP). Sixth, phosphatidylglycerophosphatase and protein-tyrosine phosphatase dephosphorylates PGP to form phosphatidylglycerol (PG). Last, cardiolipin synthase catalyzes the synthesis of cardiolipin by transferring a phosphatidyl group from a second CDP-diacylglycerol to PG. It requires a divalent metal cation cofactor.

Proteins:
Glycerol-3-phosphate acyltransferase 1, mitochondrial (Gpam, Q61586); Phosphatidylglycerophosphatase and protein-tyrosine phosphatase 1 (Ptpmt1, Q66GT5); CDP-diacylglycerol--glycerol-3-phosphate 3-phosphatidyltransferase, mitochondrial (Pgs1, Q8BHF7); Phosphatidate cytidylyltransferase 2 (Cds2, Q99L43); 1-acyl-sn-glycerol-3-phosphate acyltransferase epsilon (Agpat5, Q9D1E8); Cardiolipin synthase (CMP-forming) (Crls1, Q80ZM8); Glycerol-3-phosphate dehydrogenase [NAD(+)], cytoplasmic (Gpd1, P13707)

Metabolites:
Arachidonyl-CoA; CDP-DG(20:4(5Z,8Z,11Z,14Z)/16:0); CDP-DG(20:4(5Z,8Z,11Z,14Z)/16:1(9Z)); CL(20:4(5Z,8Z,11Z,14Z)/16:0/20:4(5Z,8Z,11Z,14Z)/16:1(9Z)); Coenzyme A; Cytidine monophosphate; Cytidine triphosphate; Dihydroxyacetone phosphate; Glycerol 3-phosphate; Hydrogen Ion; LPA(20:4(5Z,8Z,11Z,14Z)/0:0); NAD; NADH; PA(20:4(5Z,8Z,11Z,14Z)/16:0); PG(20:4(5Z,8Z,11Z,14Z)/16:0); PGP(20:4(5Z,8Z,11Z,14Z)/16:0); Palmityl-CoA; Phosphate; Pyrophosphate; Water

Reactions:
1. NADH + Dihydroxyacetone phosphate + Hydrogen Ion => NAD + Glycerol 3-phosphate; enzyme: Glycerol-3-phosphate dehydrogenase [NAD(+)], cytoplasmic (Gpd1)
2. Arachidonyl-CoA + Glycerol 3-phosphate => Coenzyme A + LPA(20:4(5Z,8Z,11Z,14Z)/0:0); enzyme: Glycerol-3-phosphate acyltransferase 1, mitochondrial (Gpam)
3. LPA(20:4(5Z,8Z,11Z,14Z)/0:0) + Palmityl-CoA => Coenzyme A + PA(20:4(5Z,8Z,11Z,14Z)/16:0); enzyme: 1-acyl-sn-glycerol-3-phosphate acyltransferase epsilon (Agpat5)
4. Transport: PA(20:4(5Z,8Z,11Z,14Z)/16:0) [Mitochondrial Outer Membrane] => PA(20:4(5Z,8Z,11Z,14Z)/16:0) [Mitochondrial Inner Membrane]
5. Cytidine triphosphate + PA(20:4(5Z,8Z,11Z,14Z)/16:0) => Pyrophosphate + CDP-DG(20:4(5Z,8Z,11Z,14Z)/16:0); enzyme: Phosphatidate cytidylyltransferase 2 (Cds2); EC 2.7.7.41
6. Glycerol 3-phosphate + CDP-DG(20:4(5Z,8Z,11Z,14Z)/16:0) => Cytidine monophosphate + PGP(20:4(5Z,8Z,11Z,14Z)/16:0); enzyme: CDP-diacylglycerol--glycerol-3-phosphate 3-phosphatidyltransferase, mitochondrial (Pgs1); EC 2.7.8.5
7. Water + PGP(20:4(5Z,8Z,11Z,14Z)/16:0) => PG(20:4(5Z,8Z,11Z,14Z)/16:0) + Phosphate; enzyme: Phosphatidylglycerophosphatase and protein-tyrosine phosphatase 1 (Ptpmt1)
8. PG(20:4(5Z,8Z,11Z,14Z)/16:0) + CDP-DG(20:4(5Z,8Z,11Z,14Z)/16:1(9Z)) => Cytidine monophosphate + CL(20:4(5Z,8Z,11Z,14Z)/16:0/20:4(5Z,8Z,11Z,14Z)/16:1(9Z)); enzyme: Cardiolipin synthase (CMP-forming) (Crls1)

Linked pathways:
Glycolysis via Dihydroxyacetone phosphate